A KEGG organism pathway
Organism: Thermoanaerobacter kivui (Prokaryotes > Bacteria > Clostridia > Thermoanaerobacter) (part 5 of 5)
Projected from a reference pathway through KEGG orthologs, so not all of it need apply to this organism.

Further reactions:
- UMP <=> Uridine. UTP + Uridine <=> UDP + UMP (R00967). Catalysed by uridine kinase: TKV_c16590.
- UMP <=> Uridine. GTP + Uridine <=> GDP + UMP (R00968, EC 2.7.1.48). Catalysed by uridine kinase: TKV_c16590.
- UMP <=> Uridine. ITP + Uridine <=> IDP + UMP (R00970). Catalysed by uridine kinase: TKV_c16590.
- UMP <=> Uridine. dGTP + Uridine <=> dGDP + UMP (R01880). Catalysed by uridine kinase: TKV_c16590.
- UMP <=> Uridine. dTTP + Uridine <=> dTDP + UMP (R02097). Catalysed by uridine kinase: TKV_c16590.
- UMP <=> Uridine. dCTP + Uridine <=> dCDP + UMP (R02327). Catalysed by uridine kinase: TKV_c16590.
- UMP <=> Uridine. dUTP + Uridine <=> dUDP + UMP (R02332). Catalysed by uridine kinase: TKV_c16590.
- Thiamin diphosphate <=> Thiamin monophosphate. Thiamin diphosphate + H2O <=> Thiamin monophosphate + Orthophosphate (R00615, EC 3.6.1.-). Catalysed by ribosome biogenesis GTPase / thiamine phosphate phosphatase: rsgA.
- Thiamin diphosphate <=> Thiamin triphosphate. Thiamin diphosphate + ADP <=> Thiamin triphosphate + AMP (R11319, EC 2.7.4.3). Catalysed by adenylate kinase: adk.
- meso-2,6-Diaminoheptanedioate <=> UDP-N-acetylmuramoyl-L-alanyl-gamma-D-glutamyl-meso-2,6-diaminopimelate. ATP + UDP-N-acetylmuramoyl-L-alanyl-D-glutamate + meso-2,6-Diaminoheptanedioate <=> ADP + Orthophosphate + UDP-N-acetylmuramoyl-L-alanyl-gamma-D-glutamyl-meso-2,6-diaminopimelate (R02788, EC 6.3.2.13). Catalysed by UDP-N-acetylmuramoyl-L-alanyl-D-glutamate--2,6-diaminopimelate ligase: murE (TKV_c15470).
- UDP-N-acetylmuramoyl-L-alanyl-gamma-D-glutamyl-meso-2,6-diaminopimelate <=> UDP-N-acetylmuramoyl-L-alanyl-D-glutamyl-6-carboxy-L-lysyl-D-alanyl-D-alanine. ATP + UDP-N-acetylmuramoyl-L-alanyl-gamma-D-glutamyl-meso-2,6-diaminopimelate + D-Alanyl-D-alanine <=> ADP + Orthophosphate + UDP-N-acetylmuramoyl-L-alanyl-D-glutamyl-6-carboxy-L-lysyl-D-alanyl-D-alanine (R04617, EC 6.3.2.10). Catalysed by UDP-N-acetylmuramoyl-tripeptide--D-alanyl-D-alanine ligase: murF (TKV_c15460).
- UDP-N-acetylmuramoyl-L-alanyl-D-glutamyl-6-carboxy-L-lysyl-D-alanyl-D-alanine <=> Undecaprenyl-diphospho-N-acetylmuramoyl-L-alanyl-D-glutamyl-meso-2,6-diaminopimeloyl-D-alanyl-D-alanine. UDP-N-acetylmuramoyl-L-alanyl-D-glutamyl-6-carboxy-L-lysyl-D-alanyl-D-alanine + di-trans,poly-cis-Undecaprenyl phosphate <=> UMP + Undecaprenyl-diphospho-N-acetylmuramoyl-L-alanyl-D-glutamyl-meso-2,6-diaminopimeloyl-D-alanyl-D-alanine (R05630, EC 2.7.8.13). Catalysed by phospho-N-acetylmuramoyl-pentapeptide-transferase: mraY (TKV_c15450).
- Undecaprenyl-diphospho-N-acetylmuramoyl-L-alanyl-D-glutamyl-meso-2,6-diaminopimeloyl-D-alanyl-D-alanine <=> Undecaprenyl-diphospho-N-acetylmuramoyl-(N-acetylglucosamine)-L-alanyl-D-glutamyl-meso-2,6-diaminopimeloyl-D-alanyl-D-alanine. Undecaprenyl-diphospho-N-acetylmuramoyl-L-alanyl-D-glutamyl-meso-2,6-diaminopimeloyl-D-alanyl-D-alanine + UDP-N-acetyl-alpha-D-glucosamine <=> Undecaprenyl-diphospho-N-acetylmuramoyl-(N-acetylglucosamine)-L-alanyl-D-glutamyl-meso-2,6-diaminopimeloyl-D-alanyl-D-alanine + UDP (R05032, EC 2.4.1.227). Catalysed by UDP-N-acetylglucosamine--N-acetylmuramyl-(pentapeptide) pyrophosphoryl-undecaprenol N-acetylglucosamine transferase: murG (TKV_c15420).
- alpha,alpha-Trehalose <=> D-Glucose. alpha,alpha-Trehalose + Orthophosphate <=> D-Glucose + beta-D-Glucose 1-phosphate (R02727, EC 2.4.1.64). Catalysed by alpha,alpha-trehalose phosphorylase: treP (TKV_c08450).
- Adenosyl cobyrinate hexaamide <=> Adenosyl cobinamide. Adenosyl cobyrinate hexaamide + (R)-1-Aminopropan-2-ol <=> Adenosyl cobinamide + H2O (R05226, EC 3.5.1.90). Catalysed by adenosylcobinamide hydrolase: cbiZ (TKV_c03070).
- Nicotinate D-ribonucleotide <=> Nicotinate. Nicotinate D-ribonucleotide + Diphosphate + ADP + Orthophosphate <=> Nicotinate + 5-Phospho-alpha-D-ribose 1-diphosphate + ATP + H2O + H+ (R01724, EC 6.3.4.21). Catalysed by nicotinate phosphoribosyltransferase: TKV_c08990.
- Nicotinate D-ribonucleotide <=> Nicotinate D-ribonucleoside. Nicotinate D-ribonucleotide + H2O <=> Nicotinate D-ribonucleoside + Orthophosphate (R03346, EC 3.1.3.5). Catalysed by 5'/3'-nucleotidase: surE; 2',3'-cyclic-nucleotide 2'-phosphodiesterase / 3'-nucleotidase / 5'-nucleotidase: TKV_c02870.
- Nicotinate D-ribonucleoside <=> Nicotinate. Nicotinate D-ribonucleoside + Orthophosphate <=> Nicotinate + alpha-D-Ribose 1-phosphate + H+ (R02295, EC 2.4.2.1). Catalysed by purine-nucleoside phosphorylase: deoD.
- NAD+ <=> NADP+. ATP + NAD+ <=> ADP + NADP+ (R00104, EC 2.7.1.23). Catalysed by NAD+ kinase: nadK (TKV_c12160).
- NAD+ <=> Nicotinamide. NAD+ + Histone N6-acetyl-L-lysine + H2O <=> Nicotinamide + Histone-L-lysine + O-Acetyl-ADP-ribose + H+ (R10633, EC 2.3.1.286). Catalysed by NAD-dependent protein deacetylase/lipoamidase: cobB2 (TKV_c16070).
- NAD+ <=> Nicotinamide. NAD+ + Protein N6-acetyl-L-lysine + H2O <=> Nicotinamide + Protein lysine + O-Acetyl-ADP-ribose + H+ (R10634, EC 2.3.1.286). Catalysed by NAD-dependent protein deacetylase/lipoamidase: cobB2.
- dGDP <=> dGTP. dGTP + Pyruvate <=> dGDP + Phosphoenolpyruvate (R01858, EC 2.7.1.40). Catalysed by pyruvate kinase: pyk.
- dGDP <=> dGMP. ATP + dGMP <=> ADP + dGDP (R02090, EC 2.7.4.8). Catalysed by guanylate kinase: gmk.
- dCDP <=> dCMP. ATP + dCMP <=> ADP + dCDP (R01665, EC 2.7.4.25). Catalysed by CMP/dCMP kinase: cmk.
- 4-Methyl-2-oxopentanoate <=> L-Leucine. L-Leucine + H2O + NAD+ <=> 4-Methyl-2-oxopentanoate + Ammonia + NADH + H+ (R01088, EC 1.4.1.9). Catalysed by leucine dehydrogenase: ldh2.
- L-Alanine <=> Pyruvate. L-Alanine + NAD+ + H2O <=> Pyruvate + Ammonia + NADH + H+ (R00396, EC 1.4.1.1). Catalysed by alanine dehydrogenase: ald (TKV_c01630).
- L-Alanine <=> D-Alanine (R00401, EC 5.1.1.1). Catalysed by alanine racemase: alr2 (TKV_c18920).
- Formylmethanofuran <=> Formate. Formylmethanofuran + H2O <=> Formate + Methanofuran (R08060, EC 1.2.7.12). Catalysed by formylmethanofuran dehydrogenase subunit E: TKV_c17410.
- L-Citrulline <=> L-Arginine. L-Arginine + H2O <=> L-Citrulline + Ammonia (R00552, EC 3.5.3.6). Catalysed by arginine deiminase: arcA1 (TKV_c01040).
- Indole <=> L-Tryptophan. L-Serine + Indole <=> L-Tryptophan + H2O (R00674, EC 4.2.1.20). Catalysed by tryptophan synthase alpha chain: trpA; tryptophan synthase beta chain: trpB.
- O-Phospho-L-serine <=> L-Cysteine. O-Phospho-L-serine + Hydrogen sulfide <=> L-Cysteine + Orthophosphate (R07274, EC 2.5.1.47). Catalysed by cysteine synthase: cysK.
- Thymine <=> Thymidine. Thymidine + Orthophosphate <=> Thymine + 2-Deoxy-D-ribose 1-phosphate (R01570, EC 2.4.2.2). Catalysed by pyrimidine-nucleoside phosphorylase: pdp.
- Thymidine <=> dTMP. ATP + Thymidine <=> ADP + dTMP (R01567, EC 2.7.1.21). Catalysed by thymidine kinase: tdk (TKV_c01460).
- dTTP <=> dTMP. dTTP + H2O <=> dTMP + Diphosphate (R11323, EC 3.6.1.-). Catalysed by nucleoside triphosphate pyrophosphatase: TKV_c09070.
- Thymidine <=> dTMP. dTMP + H2O <=> Thymidine + Orthophosphate (R01569, EC 3.1.3.5). Catalysed by 5'/3'-nucleotidase: surE; 2',3'-cyclic-nucleotide 2'-phosphodiesterase / 3'-nucleotidase / 5'-nucleotidase: TKV_c02870.
- 7,8-Diaminononanoate <=> 8-Amino-7-(carboxyamino)nonanoate. 7,8-Diaminononanoate + CO2 <=> 8-Amino-7-(carboxyamino)nonanoate (R12933, EC 6.3.3.3). Catalysed by dethiobiotin synthetase: bioD.
- Biotin <=> Biotinyl-5'-AMP. ATP + Biotin <=> Diphosphate + Biotinyl-5'-AMP (R01074, EC 6.3.4.15). Catalysed by BirA family transcriptional regulator, biotin operon repressor / biotin---[acetyl-CoA-carboxylase] ligase: birA (TKV_c17940).
- Biotinyl-5'-AMP <=> Holo-[carboxylase]. Biotinyl-5'-AMP + Apo-[carboxylase] <=> AMP + Holo-[carboxylase] (R05145, EC 6.3.4.15). Catalysed by BirA family transcriptional regulator, biotin operon repressor / biotin---[acetyl-CoA-carboxylase] ligase: birA.
- ADP-glucose <=> alpha-Maltose 1-phosphate. ADP-glucose + D-Glucose 1-phosphate <=> ADP + alpha-Maltose 1-phosphate (R11530, EC 2.4.1.342). Catalysed by alpha-maltose-1-phosphate synthase: glgA1 (TKV_c02260).
- Starch <=> Dextrin. Starch <=> Dextrin + Maltose (R02112, EC 3.2.1.133). Catalysed by cyclomaltodextrinase / maltogenic alpha-amylase / neopullulanase: TKV_c16970.
- Starch <=> Cyclomaltodextrin (R11260, EC 2.4.1.19). Catalysed by cyclomaltodextrin glucanotransferase: amyM (TKV_c17060).
- Cyclomaltodextrin <=> Maltodextrin. Cyclomaltodextrin + H2O <=> Maltodextrin (R03122, EC 3.2.1.54). Catalysed by cyclomaltodextrinase / maltogenic alpha-amylase / neopullulanase: TKV_c16970.
- Maltodextrin <=> Maltose. Maltodextrin + H2O <=> Maltose (R11262, EC 3.2.1.133). Catalysed by cyclomaltodextrinase / maltogenic alpha-amylase / neopullulanase: TKV_c16970.
- Maltose <=> alpha-Maltose 1-phosphate. ATP + Maltose <=> ADP + alpha-Maltose 1-phosphate (R09945, EC 2.7.1.175). Catalysed by maltokinase: TKV_c02250.
- Molybdoenzyme molybdenum cofactor <=> Guanylyl molybdenum cofactor. Molybdoenzyme molybdenum cofactor + GTP <=> Guanylyl molybdenum cofactor + Diphosphate (R11581, EC 2.7.7.77). Catalysed by molybdenum cofactor guanylyltransferase: mobA (TKV_c20000).
- Propanoate <=> Propanoyl phosphate. ATP + Propanoate <=> ADP + Propanoyl phosphate (R01353, EC 2.7.2.1). Catalysed by acetate kinase: ackA.
- D-Tagatose 6-phosphate <=> D-Tagatose 1,6-bisphosphate. D-Tagatose 6-phosphate + ATP <=> D-Tagatose 1,6-bisphosphate + ADP (R03236, EC 2.7.1.11). Catalysed by 6-phosphofructokinase 1: pfkA; ATP-dependent phosphofructokinase / diphosphate-dependent phosphofructokinase: pfp.
- D-Tagatose 6-phosphate <=> D-Tagatose 1,6-bisphosphate. CTP + D-Tagatose 6-phosphate <=> CDP + D-Tagatose 1,6-bisphosphate (R03237, EC 2.7.1.11). Catalysed by 6-phosphofructokinase 1: pfkA.
- D-Tagatose 6-phosphate <=> D-Tagatose 1,6-bisphosphate. UTP + D-Tagatose 6-phosphate <=> UDP + D-Tagatose 1,6-bisphosphate (R03238, EC 2.7.1.11). Catalysed by 6-phosphofructokinase 1: pfkA.
- D-Tagatose 6-phosphate <=> D-Tagatose 1,6-bisphosphate. ITP + D-Tagatose 6-phosphate <=> IDP + D-Tagatose 1,6-bisphosphate (R03239, EC 2.7.1.11). Catalysed by 6-phosphofructokinase 1: pfkA.
- Putrescine <=> 4-Aminobutyraldehyde. Putrescine + 2-Oxoglutarate <=> 4-Aminobutyraldehyde + L-Glutamate (R01155, EC 2.6.1.82). Catalysed by putrescine aminotransferase: patA.
- 3'-Phosphoadenylyl sulfate <=> Adenylyl sulfate. 3'-Phosphoadenylyl sulfate + H2O <=> Adenylyl sulfate + Orthophosphate (R00508, EC 3.1.3.7). Catalysed by bifunctional oligoribonuclease and PAP phosphatase NrnA: nrnA (TKV_c13080).
- Lactose <=> alpha-D-Glucose + D-Galactose. Lactose + H2O <=> alpha-D-Glucose + D-Galactose (R01678, EC 3.2.1.23). Catalysed by beta-galactosidase: TKV_c00670.
- sn-Glycerol 3-phosphate <=> Glycerone phosphate. sn-Glycerol 3-phosphate + NAD+ <=> Glycerone phosphate + NADH + H+ (R00842, EC 1.1.1.94). Catalysed by glycerol-3-phosphate dehydrogenase (NAD(P)+): gpsA (TKV_c15130).
- sn-Glycerol 3-phosphate <=> Glycerone phosphate. sn-Glycerol 3-phosphate + NADP+ <=> Glycerone phosphate + NADPH + H+ (R00844, EC 1.1.1.94). Catalysed by glycerol-3-phosphate dehydrogenase (NAD(P)+): gpsA.
- sn-Glycerol 3-phosphate <=> 1-Acyl-sn-glycerol 3-phosphate. Acyl phosphate + sn-Glycerol 3-phosphate <=> 1-Acyl-sn-glycerol 3-phosphate + Orthophosphate (R12241, EC 2.3.1.275). Catalysed by acyl phosphate:glycerol-3-phosphate acyltransferase: plsY (TKV_c15140).
- 1,2-Diacyl-sn-glycerol <=> Phosphatidate. ATP + 1,2-Diacyl-sn-glycerol <=> ADP + Phosphatidate (R02240, EC 2.7.1.107). Catalysed by diacylglycerol kinase (ATP): TKV_c10060.
- N-Acetyl-D-glucosamine 6-phosphate <=> D-Glucosamine 6-phosphate. N-Acetyl-D-glucosamine 6-phosphate + H2O <=> D-Glucosamine 6-phosphate + Acetate (R02059, EC 3.5.1.25). Catalysed by N-acetylglucosamine-6-phosphate deacetylase: nagA (TKV_c01920).
- CDP-diacylglycerol <=> Phosphatidylglycerophosphate. CDP-diacylglycerol + sn-Glycerol 3-phosphate <=> CMP + Phosphatidylglycerophosphate (R01801, EC 2.7.8.5). Catalysed by CDP-diacylglycerol---glycerol-3-phosphate 3-phosphatidyltransferase: pgsA (TKV_c12940).
- CDP-diacylglycerol + Phosphatidylglycerol <=> Cardiolipin. Phosphatidylglycerol + CDP-diacylglycerol <=> Cardiolipin + CMP (R02030, EC 2.7.8.41). Catalysed by cardiolipin synthase (CMP-forming): TKV_c07400.
- D-Glucose 6-phosphate <=> D-Glucose. ATP + D-Glucose <=> ADP + D-Glucose 6-phosphate (R00299, EC 2.7.1.2). Catalysed by glucokinase: glcK1, glcK2.
- D-Glucose 6-phosphate <=> D-Fructose 6-phosphate (R00771, EC 5.3.1.9). Catalysed by glucose-6-phosphate isomerase: pgi.
- Lactosylceramide <=> Glucosylceramide. Lactosylceramide + H2O <=> Glucosylceramide + D-Galactose (R03355, EC 3.2.1.23). Catalysed by beta-galactosidase: TKV_c00670.
- L-Asparagine <=> L-Aspartate. ATP + L-Aspartate + L-Glutamine + H2O <=> AMP + Diphosphate + L-Asparagine + L-Glutamate (R00578, EC 6.3.5.4). Catalysed by asparagine synthase (glutamine-hydrolysing): asnO (TKV_c04900), asnB (TKV_c09380).
- ITP <=> IMP. ITP + H2O <=> IMP + Diphosphate (R00720, EC 3.6.1.66). Catalysed by XTP/dITP diphosphohydrolase: TKV_c06060.
- ITP <=> IDP. ATP + IDP <=> ADP + ITP (R00722, EC 2.7.4.6). Catalysed by nucleoside-diphosphate kinase: ndk.
- ADP-ribose <=> D-Ribose 5-phosphate. ADP-ribose + H2O <=> AMP + D-Ribose 5-phosphate (R01054, EC 3.6.1.13, 3.6.1.-). Catalysed by ADP-ribose diphosphatase: nudF (TKV_c12310).
- Butanoylphosphate <=> Butanoyl-CoA. Butanoyl-CoA + Orthophosphate <=> CoA + Butanoylphosphate (R01174, EC 2.3.1.19). Catalysed by phosphate butyryltransferase: ptb2 (TKV_c19330).
- O-Acetyl-L-homoserine <=> L-Homocysteine. O-Acetyl-L-homoserine + Hydrogen sulfide <=> L-Homocysteine + Acetate (R01287, EC 2.5.1.49). Catalysed by O-acetylhomoserine (thiol)-lyase: mdeA.
- Cob(I)alamin <=> Cobamide coenzyme. ATP + Cob(I)alamin <=> Triphosphate + Cobamide coenzyme (R01492, EC 2.5.1.17). Catalysed by cob(I)alamin adenosyltransferase: btuR1, btuR2.
- Deoxycytidine <=> dCMP. dCMP + H2O <=> Deoxycytidine + Orthophosphate (R01664, EC 3.1.3.5). Catalysed by 5'/3'-nucleotidase: surE; 2',3'-cyclic-nucleotide 2'-phosphodiesterase / 3'-nucleotidase / 5'-nucleotidase: TKV_c02870.
- Butanoylphosphate <=> Butanoic acid. ATP + Butanoic acid <=> ADP + Butanoylphosphate (R01688, EC 2.7.2.7). Catalysed by butyrate kinase: buk1 (TKV_c19310), buk2 (TKV_c19340).
- (R)-S-Lactoylglutathione <=> (R)-Lactate. (R)-S-Lactoylglutathione + H2O <=> Glutathione + (R)-Lactate (R01736, EC 3.1.2.6). Catalysed by hydroxyacylglutathione hydrolase: TKV_c11480.
- O-Acetyl-L-homoserine <=> L-Homoserine. Acetyl-CoA + L-Homoserine <=> CoA + O-Acetyl-L-homoserine (R01776, EC 2.3.1.31). Catalysed by homoserine O-acetyltransferase/O-succinyltransferase: metX.
- O-Acetyl-L-homoserine <=> L-Homocysteine. O-Acetyl-L-homoserine + Thiosulfate + Thioredoxin + H+ <=> L-Homocysteine + Sulfite + Thioredoxin disulfide + Acetate (R02026). Catalysed by O-acetylhomoserine (thiol)-lyase: mdeA.
- D-Mannitol 1-phosphate <=> D-Fructose 6-phosphate. D-Mannitol 1-phosphate + NAD+ <=> D-Fructose 6-phosphate + NADH + H+ (R00758, EC 1.1.1.17). Catalysed by mannitol-1-phosphate 5-dehydrogenase: mtlD (TKV_c02860).
- Nicotinamide-beta-riboside <=> Nicotinamide. Nicotinamide-beta-riboside + Orthophosphate <=> Nicotinamide + alpha-D-Ribose 1-phosphate (R02294, EC 2.4.2.1). Catalysed by purine-nucleoside phosphorylase: deoD.
- Nicotinamide-beta-riboside <=> Nicotinamide D-ribonucleotide. Nicotinamide D-ribonucleotide + H2O <=> Nicotinamide-beta-riboside + Orthophosphate (R02323, EC 3.1.3.5). Catalysed by 5'/3'-nucleotidase: surE; 2',3'-cyclic-nucleotide 2'-phosphodiesterase / 3'-nucleotidase / 5'-nucleotidase: TKV_c02870.
- Nicotinamide D-ribonucleotide <=> NAD+. ATP + Nicotinamide D-ribonucleotide <=> Diphosphate + NAD+ (R00137, EC 2.7.7.18). Catalysed by nicotinate-nucleotide adenylyltransferase: nadD.
- Deoxycytidine <=> Deoxyuridine. Deoxycytidine + H2O <=> Deoxyuridine + Ammonia (R02485, EC 3.5.4.5). Catalysed by cytidine deaminase: cdd.
- Deoxyuridine <=> dUMP. ATP + Deoxyuridine <=> ADP + dUMP (R02099, EC 2.7.1.21). Catalysed by thymidine kinase: tdk.
- Deoxyuridine <=> dUMP. dUMP + H2O <=> Deoxyuridine + Orthophosphate (R02102, EC 3.1.3.5). Catalysed by 5'/3'-nucleotidase: surE; 2',3'-cyclic-nucleotide 2'-phosphodiesterase / 3'-nucleotidase / 5'-nucleotidase: TKV_c02870.
- Deoxyuridine <=> Uracil. Deoxyuridine + Orthophosphate <=> Uracil + 2-Deoxy-D-ribose 1-phosphate (R02484, EC 2.4.2.2, 2.4.2.1). Catalysed by pyrimidine-nucleoside phosphorylase: pdp; purine-nucleoside phosphorylase: deoD.
- Mannitol <=> D-Mannitol 1-phosphate. Protein N(pi)-phospho-L-histidine + Mannitol <=> Protein histidine + D-Mannitol 1-phosphate (R02704, EC 2.7.1.197). Catalysed by mannitol PTS system EIIA component: mtlF (TKV_c02850); mannitol PTS system EIICBA or EIICB component: mtlA (TKV_c02830).
- beta-D-Fructose 6-phosphate <=> alpha-D-Glucose 6-phosphate. alpha-D-Glucose 6-phosphate <=> beta-D-Fructose 6-phosphate (R02740, EC 5.3.1.9). Catalysed by glucose-6-phosphate isomerase: pgi.
- 2-Deoxy-D-ribose 1-phosphate <=> 2-Deoxy-D-ribose 5-phosphate (R02749, EC 5.4.2.7). Catalysed by phosphopentomutase: deoB.
- 2-Deoxy-D-ribose 5-phosphate <=> D-Glyceraldehyde 3-phosphate. 2-Deoxy-D-ribose 5-phosphate <=> D-Glyceraldehyde 3-phosphate + Acetaldehyde (R01066, EC 4.1.2.4). Catalysed by deoxyribose-phosphate aldolase: deoC (TKV_c10100).
- 3-Oxoacyl-[acyl-carrier protein] <=> (3R)-3-Hydroxyacyl-[acyl-carrier protein]. (3R)-3-Hydroxyacyl-[acyl-carrier protein] + NADP+ <=> 3-Oxoacyl-[acyl-carrier protein] + NADPH + H+ (R02767, EC 1.1.1.100). Catalysed by 3-oxoacyl-[acyl-carrier protein] reductase: fabG1, fabG2.
- (3R)-3-Hydroxyacyl-[acyl-carrier protein] <=> trans-2,3-Dehydroacyl-[acyl-carrier protein]. (3R)-3-Hydroxyacyl-[acyl-carrier protein] <=> trans-2,3-Dehydroacyl-[acyl-carrier protein] + H2O (R10208, EC 4.2.1.59). Catalysed by 3-hydroxyacyl-[acyl-carrier-protein] dehydratase: fabZ.
- UDP-N-acetylmuramoyl-L-alanine <=> UDP-N-acetylmuramoyl-L-alanyl-D-glutamate. ATP + UDP-N-acetylmuramoyl-L-alanine + D-Glutamate <=> ADP + Orthophosphate + UDP-N-acetylmuramoyl-L-alanyl-D-glutamate (R02783, EC 6.3.2.9). Catalysed by UDP-N-acetylmuramoylalanine--D-glutamate ligase: murD (TKV_c15440).
- UDP-N-acetylmuramoyl-L-alanyl-gamma-D-glutamyl-L-lysine <=> UDPMurNAc(oyl-L-Ala-D-gamma-Glu-L-Lys-D-Ala-D-Ala). ATP + UDP-N-acetylmuramoyl-L-alanyl-gamma-D-glutamyl-L-lysine + D-Alanyl-D-alanine <=> ADP + Orthophosphate + UDPMurNAc(oyl-L-Ala-D-gamma-Glu-L-Lys-D-Ala-D-Ala) (R04573, EC 6.3.2.10). Catalysed by UDP-N-acetylmuramoyl-tripeptide--D-alanyl-D-alanine ligase: murF.
- UDPMurNAc(oyl-L-Ala-D-gamma-Glu-L-Lys-D-Ala-D-Ala) <=> MurAc(oyl-L-Ala-D-gamma-Glu-L-Lys-D-Ala-D-Ala)-diphospho-undecaprenol. UDPMurNAc(oyl-L-Ala-D-gamma-Glu-L-Lys-D-Ala-D-Ala) + di-trans,poly-cis-Undecaprenyl phosphate <=> UMP + MurAc(oyl-L-Ala-D-gamma-Glu-L-Lys-D-Ala-D-Ala)-diphospho-undecaprenol (R05629, EC 2.7.8.13). Catalysed by phospho-N-acetylmuramoyl-pentapeptide-transferase: mraY.
- MurAc(oyl-L-Ala-D-gamma-Glu-L-Lys-D-Ala-D-Ala)-diphospho-undecaprenol <=> Undecaprenyl-diphospho-N-acetylmuramoyl-(N-acetylglucosamine)-L-alanyl-gamma-D-glutamyl-L-lysyl-D-alanyl-D-alanine. MurAc(oyl-L-Ala-D-gamma-Glu-L-Lys-D-Ala-D-Ala)-diphospho-undecaprenol + UDP-N-acetyl-alpha-D-glucosamine <=> Undecaprenyl-diphospho-N-acetylmuramoyl-(N-acetylglucosamine)-L-alanyl-gamma-D-glutamyl-L-lysyl-D-alanyl-D-alanine + UDP (R05662, EC 2.4.1.227). Catalysed by UDP-N-acetylglucosamine--N-acetylmuramyl-(pentapeptide) pyrophosphoryl-undecaprenol N-acetylglucosamine transferase: murG.
- Undecaprenyl-diphospho-N-acetylmuramoyl-(N-acetylglucosamine)-L-alanyl-gamma-D-glutamyl-L-lysyl-D-alanyl-D-alanine <=> Undecaprenyl-diphospho-N-acetylmuramoyl-(N-acetylglucosamine)-L-alanyl-D-isoglutaminyl-L-lysyl-D-alanyl-D-alanine. ATP + Undecaprenyl-diphospho-N-acetylmuramoyl-(N-acetylglucosamine)-L-alanyl-gamma-D-glutamyl-L-lysyl-D-alanyl-D-alanine + Ammonia <=> ADP + Orthophosphate + Undecaprenyl-diphospho-N-acetylmuramoyl-(N-acetylglucosamine)-L-alanyl-D-isoglutaminyl-L-lysyl-D-alanyl-D-alanine (R05030, EC 6.3.5.13). Catalysed by lipid II isoglutaminyl synthase (glutamine-hydrolysing): TKV_c00060; lipid II isoglutaminyl synthase (glutamine-hydrolysing): TKV_c00070.
- XTP <=> Xanthosine 5'-phosphate. XTP + H2O <=> Xanthosine 5'-phosphate + Diphosphate (R02720, EC 3.6.1.66). Catalysed by XTP/dITP diphosphohydrolase: TKV_c06060.
- Pantetheine <=> Pantetheine 4'-phosphate. ATP + Pantetheine <=> ADP + Pantetheine 4'-phosphate (R02971, EC 2.7.1.33). Catalysed by type III pantothenate kinase: coaX.
- 3-Mercaptolactate <=> Mercaptopyruvate. 3-Mercaptolactate + NAD+ <=> Mercaptopyruvate + NADH + H+ (R03104, EC 1.1.1.27). Catalysed by L-lactate dehydrogenase: ldh1.
- UDP-N-acetylmuramoyl-L-alanine <=> UDP-N-acetylmuramate. ATP + UDP-N-acetylmuramate + L-Alanine <=> ADP + Orthophosphate + UDP-N-acetylmuramoyl-L-alanine (R03193, EC 6.3.2.8). Catalysed by UDP-N-acetylmuramate--alanine ligase: murC (TKV_c23080).
- Pseudouridine <=> Pseudouridine 5'-phosphate. ATP + Pseudouridine <=> ADP + Pseudouridine 5'-phosphate (R03315, EC 2.7.1.83). Catalysed by pseudouridine kinase: TKV_c02770.
- 2',3'-Cyclic AMP <=> 3'-AMP. 2',3'-Cyclic AMP + H2O <=> 3'-AMP (R03537, EC 3.1.4.16). Catalysed by 2',3'-cyclic-nucleotide 2'-phosphodiesterase / 3'-nucleotidase / 5'-nucleotidase: TKV_c02870; 2',3'-cyclic-nucleotide 2'-phosphodiesterase: TKV_c12870.
- 3'-AMP <=> Adenosine. 3'-AMP + H2O <=> Adenosine + Orthophosphate (R01562, EC 3.1.3.6). Catalysed by 5'/3'-nucleotidase: surE; 2',3'-cyclic-nucleotide 2'-phosphodiesterase / 3'-nucleotidase / 5'-nucleotidase: TKV_c02870.
- 2',3'-Cyclic UMP <=> 3'-UMP. 2',3'-Cyclic UMP + H2O <=> 3'-UMP (R03538, EC 3.1.4.16). Catalysed by 2',3'-cyclic-nucleotide 2'-phosphodiesterase / 3'-nucleotidase / 5'-nucleotidase: TKV_c02870; 2',3'-cyclic-nucleotide 2'-phosphodiesterase: TKV_c12870.
- 3'-UMP <=> Uridine. 3'-UMP + H2O <=> Uridine + Orthophosphate (R01877, EC 3.1.3.6). Catalysed by 5'/3'-nucleotidase: surE; 2',3'-cyclic-nucleotide 2'-phosphodiesterase / 3'-nucleotidase / 5'-nucleotidase: TKV_c02870.
- Carbamate <=> Carbamoyl phosphate. ATP + Carbamate <=> ADP + Carbamoyl phosphate (R01395, EC 2.7.2.2, 6.3.5.5). Catalysed by carbamate kinase: cpkA; carbamoyl-phosphate synthase large subunit: carB; carbamoyl-phosphate synthase small subunit: carA.
- D-Allose 6-phosphate <=> D-Allulose 6-phosphate (R09030, EC 5.3.1.6). Catalysed by ribose 5-phosphate isomerase B: TKV_c01530.
- L-Selenocysteine <=> L-Alanine + Hydrogen selenide. L-Selenocysteine + Reduced acceptor <=> Hydrogen selenide + L-Alanine + Acceptor (R03599, EC 4.4.1.16). Catalysed by cysteine desulfurase / selenocysteine lyase: csd1 (TKV_c23790).
- Glutaminyl-tRNA <=> L-Glutamyl-tRNA(Gln). Glutaminyl-tRNA + L-Glutamate + Orthophosphate + ADP <=> L-Glutamyl-tRNA(Gln) + L-Glutamine + ATP + H2O (R03905, EC 6.3.5.7). Catalysed by aspartyl-tRNA(Asn)/glutamyl-tRNA(Gln) amidotransferase subunit A: gatA (TKV_c05910); aspartyl-tRNA(Asn)/glutamyl-tRNA(Gln) amidotransferase subunit B: gatB (TKV_c05920); aspartyl-tRNA(Asn)/glutamyl-tRNA(Gln) amidotransferase subunit C: gatC (TKV_c05900).
- L-Glutamyl-tRNA(Gln) <=> L-Glutamate. ATP + L-Glutamate + tRNA(Gln) <=> AMP + Diphosphate + L-Glutamyl-tRNA(Gln) (R03651, EC 6.1.1.24). Catalysed by nondiscriminating glutamyl-tRNA synthetase: gltX1.
- 2',3'-Cyclic CMP <=> 3'-CMP. 2',3'-Cyclic CMP + H2O <=> 3'-CMP (R03929, EC 3.1.4.16). Catalysed by 2',3'-cyclic-nucleotide 2'-phosphodiesterase / 3'-nucleotidase / 5'-nucleotidase: TKV_c02870; 2',3'-cyclic-nucleotide 2'-phosphodiesterase: TKV_c12870.
- 3'-CMP <=> Cytidine. 3'-CMP + H2O <=> Cytidine + Orthophosphate (R02370, EC 3.1.3.6). Catalysed by 5'/3'-nucleotidase: surE; 2',3'-cyclic-nucleotide 2'-phosphodiesterase / 3'-nucleotidase / 5'-nucleotidase: TKV_c02870.
- L-Selenocystathionine <=> Selenohomocysteine. L-Selenocystathionine + H2O <=> Selenohomocysteine + Ammonia + Pyruvate (R04941, EC 4.4.1.13). Catalysed by cysteine-S-conjugate beta-lyase: patB.
- Selenohomocysteine <=> L-Selenomethionine. Selenohomocysteine + 5-Methyltetrahydropteroyltri-L-glutamate <=> L-Selenomethionine + Tetrahydropteroyltri-L-glutamate (R09365, EC 2.1.1.13). Catalysed by 5-methyltetrahydrofolate--homocysteine methyltransferase: metH.
- L-Selenomethionine <=> Selenomethionyl-tRNA(Met). ATP + L-Selenomethionine + tRNA(Met) <=> AMP + Diphosphate + Selenomethionyl-tRNA(Met) (R04773, EC 6.1.1.10). Catalysed by methionyl-tRNA synthetase: metG (TKV_c01120).
- 2',3'-Cyclic GMP <=> Guanosine 3'-phosphate. 2',3'-Cyclic GMP + H2O <=> Guanosine 3'-phosphate (R05135, EC 3.1.4.16). Catalysed by 2',3'-cyclic-nucleotide 2'-phosphodiesterase / 3'-nucleotidase / 5'-nucleotidase: TKV_c02870; 2',3'-cyclic-nucleotide 2'-phosphodiesterase: TKV_c12870.
- Guanosine 3'-phosphate <=> Guanosine. Guanosine 3'-phosphate + H2O <=> Guanosine + Orthophosphate (R02148, EC 3.1.3.6). Catalysed by 5'/3'-nucleotidase: surE; 2',3'-cyclic-nucleotide 2'-phosphodiesterase / 3'-nucleotidase / 5'-nucleotidase: TKV_c02870.
- Cobalt-precorrin 3 <=> Cobalt-precorrin 4. Cobalt-precorrin 3 + S-Adenosyl-L-methionine <=> Cobalt-precorrin 4 + S-Adenosyl-L-homocysteine (R05809, EC 2.1.1.131). Catalysed by precorrin-3B C17-methyltransferase / cobalt-factor III methyltransferase: cbiH.
- L-Allothreonine <=> Glycine. L-Allothreonine <=> Glycine + Acetaldehyde (R06171, EC 4.1.2.48). Catalysed by threonine aldolase: ltaA.
- (R)-Lipoate <=> Lipoyl-AMP. ATP + (R)-Lipoate <=> Diphosphate + Lipoyl-AMP (R07770, EC 6.3.1.20). Catalysed by lipoate---protein ligase: lplJ.
- Propan-2-ol <=> Acetone. Acetone + NADPH + H+ <=> Propan-2-ol + NADP+ (R01550, EC 1.1.1.80). Catalysed by isopropanol dehydrogenase (NADP+): adh (TKV_c22260).
- (S)-2-Aminobutanoate <=> 2-Oxobutanoate. (S)-2-Aminobutanoate + 2-Oxoglutarate <=> 2-Oxobutanoate + L-Glutamate (R10991, EC 2.6.1.42). Catalysed by branched-chain amino acid aminotransferase: ilvE.
- (R)-Lipoate <=> Enzyme N6-(lipoyl)lysine. ATP + (R)-Lipoate + [Lipoyl-carrier protein]-L-lysine <=> Protein N6-(lipoyl)lysine + AMP + Diphosphate (R11143, EC 6.3.1.20). Catalysed by lipoate---protein ligase: lplJ.
- Acyl-[acyl-carrier protein] <=> Acyl phosphate. Acyl-[acyl-carrier protein] + Orthophosphate <=> Acyl phosphate + Acyl-carrier protein (R12240, EC 2.3.1.274). Catalysed by phosphate acyltransferase: plsX (TKV_c13920).
- (R)-Lipoate <=> Lipoylprotein. ATP + (R)-Lipoate + Glycine cleavage system H <=> Lipoylprotein + AMP + Diphosphate (R12433, EC 6.3.1.20). Catalysed by lipoate---protein ligase: lplJ.
- Dihydrolipoate <=> Dihydrolipoyl-AMP. ATP + Dihydrolipoate <=> Dihydrolipoyl-AMP + Diphosphate (R12434). Catalysed by lipoate---protein ligase: lplJ.
- Acyl-[acyl-carrier protein] + Malonyl-[acyl-carrier protein] <=> 3-Oxoacyl-[acyl-carrier protein] + CO2 + Acyl-carrier protein (R02768, EC 2.3.1.179). Catalysed by 3-oxoacyl-[acyl-carrier-protein] synthase II: fabF.

Other genes on the map:
- atpB (TKV_c06410): ATP synthase F0 subcomplex A subunit [K02108]
- atpF (TKV_c06430): ATP synthase F0 subcomplex B subunit [K02109]
- atpE (TKV_c06420): ATP synthase F0 subcomplex C subunit [K02110]
- atpA (TKV_c06450): ATP synthase F1 subcomplex alpha subunit [K02111; EC 7.1.2.2, 7.2.2.1]
- atpD (TKV_c06470): ATP synthase F1 subcomplex beta subunit [K02112; EC 7.1.2.2, 7.2.2.1]
- atpH (TKV_c06440): ATP synthase, F1 delta subunit [K02113]
- atpC (TKV_c06480): ATP synthase, F1 epsilon subunit [K02114]
- atpG (TKV_c06460): ATP synthase, F1 gamma subunit [K02115]
- pbpA2 (TKV_c17960): penicillin-binding protein A [K05364]
- pbpA1 (TKV_c02610): penicillin-binding protein 1A [K05366; EC 2.4.99.28, 3.4.16.4]
- mrdA (TKV_c09120): penicillin-binding protein 2 [K05515; EC 3.4.16.4]
- pbpB (TKV_c11720): penicillin-binding protein PbpB [K05515; EC 3.4.16.4]
- dacB1 (TKV_c09390): D-alanyl-D-alanine carboxypeptidase DacB [K07258; EC 3.4.16.4]
- dacF (TKV_c12350): D-alanyl-D-alanine carboxypeptidase DacF [K07258; EC 3.4.16.4]
- dacB2 (TKV_c12510): D-alanyl-D-alanine carboxypeptidase DacB [K07258; EC 3.4.16.4]
- spoVD1 (TKV_c15480): stage V sporulation protein D [K08384]
- spoVD2 (TKV_c17710): stage V sporulation protein D [K08384]

The pathway described above: Metabolic pathways - Thermoanaerobacter kivui
KEGG pathway tki01100

Modules complete in this genome:
- Valine/isoleucine biosynthesis, pyruvate => valine / 2-oxobutanoate => isoleucine (M00019)
- Cysteine biosynthesis, serine => cysteine (M00021)
- Shikimate pathway, phosphoenolpyruvate + erythrose-4P => chorismate (M00022)
- Tryptophan biosynthesis, chorismate => tryptophan (M00023)
- Histidine biosynthesis, PRPP => histidine (M00026)
- Ornithine biosynthesis, glutamate => ornithine (M00028)
- Adenine ribonucleotide biosynthesis, IMP => ADP,ATP (M00049)
- Guanine ribonucleotide biosynthesis, IMP => GDP,GTP (M00050)
- Pyrimidine ribonucleotide biosynthesis, UMP => UDP/UTP,CDP/CTP (M00052)
- beta-Oxidation, acyl-CoA synthesis (M00086)
- Polyamine biosynthesis, arginine => agmatine => putrescine => spermidine (M00133)
- C1-unit interconversion, prokaryotes (M00140)
- Glycolysis, core module involving three-carbon compounds (M00002)
- PRPP biosynthesis, ribose-5P => PRPP (M00005)
- Glycolysis (Embden-Meyerhof pathway), glucose => pyruvate (M00001)
- NAD biosynthesis, aspartate => quinolinate => NAD (M00115)
- Reductive acetyl-CoA pathway (Wood-Ljungdahl pathway) (M00377)
- Pentose phosphate pathway, non-oxidative phase, fructose-6P => ribose-5P (M00007)
- Proline biosynthesis, glutamate => proline (M00015)
- Threonine biosynthesis, aspartate => homoserine => threonine (M00018)
- Coenzyme A biosynthesis, pantothenate => CoA (M00120)
- Biotin biosynthesis, pimeloyl-ACP/CoA => biotin (M00123)
- UDP-Glc biosynthesis, Glc => UDP-Glc (M00549)
- Glycine cleavage system (M00621)
- F-type ATPase, prokaryotes and chloroplasts (M00157)
- Biotin biosynthesis, BioW pathway, pimelate => pimeloyl-CoA => biotin (M00577)
- Phosphate acetyltransferase-acetate kinase pathway, acetyl-CoA => acetate (M00579)
- Leucine biosynthesis, 2-oxoisovalerate => 2-oxoisocaproate (M00432)
- Fatty acid biosynthesis, elongation (M00083)
- Pyruvate oxidation, pyruvate => acetyl-CoA (M00307)
- Arginine biosynthesis, ornithine => arginine (M00844)
- Glycogen biosynthesis, glucose-1P => glycogen/starch (M00854)
- Lipoic acid biosynthesis, plants and bacteria, octanoyl-ACP => dihydrolipoyl-E2/H (M00881)
- UDP-GlcNAc biosynthesis, prokaryotes, Fru-6P => UDP-GlcNAc (M00909)
- Pyridoxal phosphate biosynthesis, R5P + glyceraldehyde-3P + glutamine => pyridoxal-P (M00916)
- Thiamine salvage pathway, HMP/HET => TMP (M00899)
- UDP-MurNAc biosynthesis, Fru-6P => UDP-MurNAc (M00995)
- GDP-Man biosynthesis, Fru-6P => GDP-Man (M01000)

Related pathways:
- Glycolysis / Gluconeogenesis; Citrate cycle (TCA cycle); Pentose phosphate pathway; Pentose and glucuronate interconversions; Fructose and mannose metabolism; Galactose metabolism; Fatty acid biosynthesis; Oxidative phosphorylation; Arginine biosynthesis; Purine metabolism; Pyrimidine metabolism; Alanine, aspartate and glutamate metabolism; Glycine, serine and threonine metabolism; Monobactam biosynthesis; Cysteine and methionine metabolism; Valine, leucine and isoleucine degradation; Valine, leucine and isoleucine biosynthesis; Lysine biosynthesis; Lysine degradation; Arginine and proline metabolism; Carbapenem biosynthesis; Histidine metabolism; Tyrosine metabolism; Phenylalanine metabolism; Phenylalanine, tyrosine and tryptophan biosynthesis; Novobiocin biosynthesis; beta-Alanine metabolism; Taurine and hypotaurine metabolism; Selenocompound metabolism; D-Amino acid metabolism; Glutathione metabolism; Starch and sucrose metabolism; Other glycan degradation; Amino sugar and nucleotide sugar metabolism; Streptomycin biosynthesis; O-Antigen nucleotide sugar biosynthesis; O-Antigen repeat unit biosynthesis; Exopolysaccharide biosynthesis; Peptidoglycan biosynthesis; Teichoic acid biosynthesis; Glycerolipid metabolism; Glycerophospholipid metabolism; Pyruvate metabolism; Glyoxylate and dicarboxylate metabolism; Propanoate metabolism; Butanoate metabolism; C5-Branched dibasic acid metabolism; One carbon pool by folate; Methane metabolism; Carbon fixation by Calvin cycle; Other carbon fixation pathways; Thiamine metabolism; Riboflavin metabolism; Vitamin B6 metabolism; Nicotinate and nicotinamide metabolism; Pantothenate and CoA biosynthesis; Biotin metabolism; Lipoic acid metabolism; Folate biosynthesis; Porphyrin metabolism; Terpenoid backbone biosynthesis; Nitrogen metabolism; Sulfur metabolism; Biosynthesis of various plant secondary metabolites
